A KEGG organism pathway
Organism: Phocoenobacter skyensis (Prokaryotes > Bacteria > other Gammaproteobacteria > Phocoenobacter)
Projected from a reference pathway through KEGG orthologs, so not all of it need apply to this organism.

Reactions
- Hydrogen sulfide => L-Cysteine. O-Acetyl-L-serine + Hydrogen sulfide <=> L-Cysteine + Acetate (R00897, EC 2.5.1.47). Catalysed by cysteine synthase: A6B44_08250.

The pathway described above: Sulfur cycle - Phocoenobacter skyensis
KEGG pathway psky01320
Class: Pathway map

Sulfur is one of the six most common chemical elements CHNOPS that constitute living organisms. This map shows a biogeochemical cycle of sulfur compounds and how different microorganisms are responsible for chemical transformations under different environments including atmospheric, hydrospheric and lithospheric environments. Details of chemical reactions and responsible enzymes are shown in map00920 for Sulfur metabolism. Here chemical transformations are represented by KEGG modules, including sulfur reduction from elemental sulfur to hydrogen sulfide by sulfur-reducing bacteria and archaea, sulfide oxidation from hydrogen sulfide to elemental sulfur by sulfur-oxidizing phototrophs, sulfur oxidataion from thiosulfate to sulfate by sulfur-oxidizing chemotrophs, dissimilatory sulfate reduction by sulfate-reducing bacteria and archaea, and assimilatory sulfate reduction by both prokaryotes and eukaryotes excluding animals.

Modules complete in this genome
- Cysteine biosynthesis, serine => cysteine (M00021)
